Pathway: Flagellar assembly - Rhizobium sp. Y9
KEGG pathway rhiy02040
Organism: Rhizobium sp. Y9 (Prokaryotes > Bacteria > Alphaproteobacteria > Rhizobium)
The steps and any description are KEGG's general ones. This genome's genes are matched to them by orthology.
Only part of this genome's gene assignments is listed here.
Class: Cellular Processes > Cell motility

Genes:
BLX90_01160: flagellar hook-associated protein FlgK [K02396]
BLX90_01015: flagellin [K02406]
fliI (BLX90_01075): (GenBank) flagellum-specific ATP synthase FliI [K02412; EC 7.4.2.8]
fliQ (BLX90_01185): flagellar biosynthesis protein FliQ [K02420]
BLX90_01090: flagellar motor stator protein MotA [K02556]
motB (BLX90_01130): chemotaxis protein MotB [K02557]
